Transport in Firmicutes bacterium CAG:341
Subsystem of 1263019.0 (lanl/friendlyNets), a genome-scale metabolic model of Firmicutes bacterium CAG:341. It holds 82 reactions and 37 genes.
The model file names no subsystems; reactions are grouped by the subsystem or pathway that their identifiers have in BiGG, VMH, KEGG or MetaCyc, so a group may be only a fragment of its pathway.

1. Lead (Pb+2) ABC transporter
   Pb [cytosol] + H2O [cytosol] + ATP [cytosol] → Pb [extracellular space] + ADP [cytosol] + Phosphate [cytosol] + H+ [cytosol]
   Genes: CDD64995.1 or CDD65474.1 or CDD63714.1

2. oligopeptide-transporting ATPase, EC 3.6.3.23, 3.A.1.5.-
   L-alanylglycine [extracellular space] + H2O [cytosol] + ATP [cytosol] → L-alanylglycine [cytosol] + ADP [cytosol] + Phosphate [cytosol] + H+ [cytosol]
   Genes: CDD63351.1 or CDD64829.1

3. Dipeptide transport via ABC system (ala-thr), EC 3.A.1.5.-
   ala-L-Thr-L [extracellular space] + H2O [cytosol] + ATP [cytosol] → ala-L-Thr-L [cytosol] + ADP [cytosol] + Phosphate [cytosol] + H+ [cytosol]
   Genes: CDD63351.1 or CDD64829.1

4. Dipeptide transport via ABC system (ala-glu), EC 3.A.1.5.-
   ala-L-glu-L [extracellular space] + H2O [cytosol] + ATP [cytosol] → ala-L-glu-L [cytosol] + ADP [cytosol] + Phosphate [cytosol] + H+ [cytosol]
   Genes: CDD63351.1 or CDD64829.1

5. salicin transport via PEP:Pyr PTS
   Phosphoenolpyruvate [cytosol] + Salicin [extracellular space] ⇌ Salicin-6P [cytosol] + Pyruvate [cytosol]
   Genes: CDD64727.1

6. D-glucosamine transport via PEP:Pyr PTS
   GLUM [extracellular space] + Phosphoenolpyruvate [cytosol] ⇌ D-Glucosamine phosphate [cytosol] + Pyruvate [cytosol]
   Genes: CDD64727.1

7. D-fructose transport via PEP:Pyr PTS
   D-Fructose [extracellular space] + Phosphoenolpyruvate [cytosol] ⇌ D-fructose-1-phosphate [cytosol] + Pyruvate [cytosol]
   Genes: CDD64720.1 or CDD64720.1 or CDD64727.1 or CDD64720.1

8. mannitol transport via PEP:Pyr PTS
   D-Mannitol [extracellular space] + Phosphoenolpyruvate [cytosol] ⇌ D-mannitol-1-phosphate [cytosol] + Pyruvate [cytosol]
   Genes: CDD64727.1

9. maltose transport via PEP:Pyr PTS
   Maltose [extracellular space] + Phosphoenolpyruvate [cytosol] ⇌ maltose-6-phosphate [cytosol] + Pyruvate [cytosol]
   Genes: CDD64727.1

10. sucrose transport via PEP:Pyr PTS
   Sucrose [extracellular space] + Phosphoenolpyruvate [cytosol] ⇌ 6-Phosphosucrose [cytosol] + Pyruvate [cytosol]
   Genes: CDD64727.1

11. Galactitol transport via PEP:Pyr PTS
   Dulcose [extracellular space] + Phosphoenolpyruvate [cytosol] ⇌ Galactitol 1-phosphate [cytosol] + Pyruvate [cytosol]
   Genes: CDD64727.1

12. N-Acetyl-D-glucosamine transport via PEP:Pyr PTS
   N-Acetyl-D-glucosamine [extracellular space] + Phosphoenolpyruvate [cytosol] ⇌ Pyruvate [cytosol] + N-Acetyl-D-glucosamine 6-phosphate [cytosol]
   Genes: CDD64727.1

13. arbutin transport via PEP:Pyr PTS
   Ursin [extracellular space] + Phosphoenolpyruvate [cytosol] ⇌ Arbutin-6P [cytosol] + Pyruvate [cytosol]
   Genes: CDD64727.1

14. D-sorbitol transport via PEP:Pyr PTS (periplasm)
   Sorbitol [extracellular space] + Phosphoenolpyruvate [cytosol] ⇌ Sorbitol 6-phosphate [cytosol] + Pyruvate [cytosol]
   Genes: CDD64727.1

15. D-mannose transport via PEP:Pyr PTS
   D-Mannose [extracellular space] + Phosphoenolpyruvate [cytosol] ⇌ D-mannose-6-phosphate [cytosol] + Pyruvate [cytosol]
   Genes: CDD64727.1

16. D-glucose transport via PEP:Pyr PTS
   D-Glucose [extracellular space] + Phosphoenolpyruvate [cytosol] ⇌ D-glucose-6-phosphate [cytosol] + Pyruvate [cytosol]
   Genes: CDD64727.1

17. trehalose transport via PEP:Pyr PTS
   TRHL [extracellular space] + Phosphoenolpyruvate [cytosol] ⇌ Trehalose 6-phosphate [cytosol] + Pyruvate [cytosol]
   Genes: CDD64727.1

18. Na+/Proline-L symporter
   L-Proline [extracellular space] + Na+ [extracellular space] ⇌ L-Proline [cytosol] + Na+ [cytosol]
   Genes: CDD63824.1

19. Cadmium-translocating P-type ATPase, EC 3.6.3.3, 3.6.3.46, 3.A.3.-.-
   Cd2+ [cytosol] + H2O [cytosol] + ATP [cytosol] → Cd2+ [extracellular space] + ADP [cytosol] + Phosphate [cytosol] + H+ [cytosol]
   Genes: CDD64995.1 or CDD65474.1 or CDD63714.1

20. cadminum transport out via antiport
   H+ [extracellular space] + K+ [extracellular space] + Cd2+ [cytosol] ⇌ H+ [cytosol] + K+ [cytosol] + Cd2+ [extracellular space]
   Genes: CDD64899.1

21. oligopeptide-transporting ATPase, EC 3.6.3.23, 3.A.1.5.-
   Cys-Gly [extracellular space] + H2O [cytosol] + ATP [cytosol] → Cys-Gly [cytosol] + ADP [cytosol] + Phosphate [cytosol] + H+ [cytosol]
   Genes: CDD63351.1 or CDD64829.1

22. Ammonia transport via diffusion
   NH3 [extracellular space] ⇌ NH3 [cytosol]
   Genes: CDD63465.1

23. potassium irreversible transport via proton symporter, EC 2.A.37.-.-
   H+ [extracellular space] + K+ [extracellular space] ⇌ K+ [cytosol] + H+ [cytosol]
   Genes: CDD65337.1 or CDD65333.1

24. oligopeptide-transporting ATPase, EC 3.6.3.23, 3.A.1.5.-
   Gly-Met [extracellular space] + H2O [cytosol] + ATP [cytosol] → Gly-Met [cytosol] + ADP [cytosol] + Phosphate [cytosol] + H+ [cytosol]
   Genes: CDD63351.1 or CDD64829.1

25. phosphate-transporting ATPase, EC 3.6.3.27, 3.A.1.7.-, 7.3.2.1
   Phosphate [extracellular space] + H2O [cytosol] + ATP [cytosol] → ADP [cytosol] + 2 Phosphate [cytosol] + H+ [cytosol]
   Genes: CDD65053.1 or CDD65055.1 or CDD65056.1 or CDD65051.1 or CDD62889.1

26. oligopeptide-transporting ATPase, EC 3.6.3.23, 3.A.1.5.-
   ala-L-asp-L [extracellular space] + H2O [cytosol] + ATP [cytosol] → ala-L-asp-L [cytosol] + ADP [cytosol] + Phosphate [cytosol] + H+ [cytosol]
   Genes: CDD63351.1 or CDD64829.1

27. melibiose transport in via symport
   Melibiose [extracellular space] + H+ [extracellular space] ⇌ Melibiose [cytosol] + H+ [cytosol]
   Genes: CDD64193.1 or CDD64662.1

28. Gly-Phe ABC transporters, EC 3.A.1.5.-
   Gly-Phe [extracellular space] + H2O [cytosol] + ATP [cytosol] → ADP [cytosol] + Phosphate [cytosol] + H+ [cytosol] + Gly-Phe [cytosol]
   Genes: CDD63351.1 or CDD64829.1

29. spermidine transport via ABC system, EC 3.6.3.31
   Spermidine [extracellular space] + H2O [cytosol] + ATP [cytosol] → Spermidine [cytosol] + ADP [cytosol] + Phosphate [cytosol] + H+ [cytosol]
   Genes: CDD63120.1 or CDD63123.1 or CDD63121.1 or CDD63122.1

30. D-xylose transport in via proton symport
   Xylose [extracellular space] + H+ [extracellular space] ⇌ Xylose [cytosol] + H+ [cytosol]
   Genes: CDD65296.1

31. L-alanine transport in via proton symport
   L-Alanine [extracellular space] + H+ [extracellular space] ⇌ L-Alanine [cytosol] + H+ [cytosol]
   Genes: CDD64867.1

32. Alanine-Sodium symporter
   L-Alanine [extracellular space] + Na+ [extracellular space] ⇌ L-Alanine [cytosol] + Na+ [cytosol]
   Genes: CDD64867.1

33. Gly-Cys ABC transporters, EC 3.A.1.5.-
   Gly-Cys [extracellular space] + H2O [cytosol] + ATP [cytosol] → ADP [cytosol] + Phosphate [cytosol] + H+ [cytosol] + Gly-Cys [cytosol]
   Genes: CDD63351.1 or CDD64829.1

34. putrescine transport via ABC system, EC 3.6.3.31
   Putrescine [extracellular space] + H2O [cytosol] + ATP [cytosol] → ADP [cytosol] + Phosphate [cytosol] + H+ [cytosol] + Putrescine [cytosol]
   Genes: CDD63120.1 or CDD63123.1 or CDD63121.1 or CDD63122.1

35. oligopeptide-transporting ATPase, EC 3.6.3.23, 3.A.1.5.-
   Gly-Gln [extracellular space] + H2O [cytosol] + ATP [cytosol] → ADP [cytosol] + Phosphate [cytosol] + H+ [cytosol] + Gly-Gln [cytosol]
   Genes: CDD63351.1 or CDD64829.1

36. riboflavin transport in via proton symport
   Riboflavin [extracellular space] + H+ [extracellular space] ⇌ H+ [cytosol] + Riboflavin [cytosol]
   Genes: CDD64898.1

37. D-alanine transport via proton symport, EC 2.A.3.1.-
   D-Alanine [extracellular space] + H+ [extracellular space] ⇌ H+ [cytosol] + D-Alanine [cytosol]
   Genes: CDD64867.1

38. iron (II) transport via diffusion (extracellular to periplasm)
   Fe2+ [cytosol] ⇌ Fe2+ [extracellular space]
   Genes: CDD65490.1 or CDD65301.1 or CDD64200.1

39. Maltose-ABC transport, EC 3.6.3.18, 3.6.3.19, 3.A.1.1.-
   H2O [cytosol] + ATP [cytosol] + Maltose [extracellular space] → ADP [cytosol] + Phosphate [cytosol] + H+ [cytosol] + Maltose [cytosol]
   Genes: CDD64841.1 or CDD64840.1

40. ZN2t4
   Zn2+ [cytosol] + H+ [extracellular space] + K+ [extracellular space] ⇌ Zn2+ [extracellular space] + H+ [cytosol] + K+ [cytosol]
   Genes: CDD64899.1

41. Gly-Try ABC transporters, EC 3.A.1.5.-
   Gly-Tyr [extracellular space] + H2O [cytosol] + ATP [cytosol] → ADP [cytosol] + Phosphate [cytosol] + H+ [cytosol] + Gly-Tyr [cytosol]
   Genes: CDD63351.1 or CDD64829.1

42. Nitrate reductase (Ubiquinol-8) (periplasm), EC 1.7.99.4
   Nitrate [cytosol] + 2 H+ [cytosol] + Ubiquinol-8 [cytosol] → H2O [cytosol] + 2 H+ [extracellular space] + Nitrite [cytosol] + Ubiquinone-8 [cytosol]
   Genes: CDD64769.1

43. Nitrate reductase cytochrome-c type (2 protons translocated)
   Cytochrome-C-red [cytosol] + 3 H+ [extracellular space] + Nitrate [cytosol] ⇌ Cytochrome-C-ox [cytosol] + H2O [cytosol] + Nitrite [cytosol]
   Genes: CDD64769.1

44. Mercury (Hg+2) ABC transporter (periplasm)
   Hg2+ [cytosol] + H2O [cytosol] + ATP [cytosol] → Hg2+ [extracellular space] + ADP [cytosol] + Phosphate [cytosol] + H+ [cytosol]
   Genes: CDD64995.1 or CDD65474.1 or CDD63714.1

45. oligopeptide-transporting ATPase, EC 3.6.3.23, 3.A.1.5.-
   Ala-Leu [extracellular space] + H2O [cytosol] + ATP [cytosol] → ADP [cytosol] + Phosphate [cytosol] + H+ [cytosol] + Ala-Leu [cytosol]
   Genes: CDD63351.1 or CDD64829.1

46. oligopeptide-transporting ATPase, EC 3.6.3.23
   gly-asp-L [extracellular space] + H2O [cytosol] + ATP [cytosol] → ADP [cytosol] + Phosphate [cytosol] + H+ [cytosol] + gly-asp-L [cytosol]
   Genes: CDD63351.1 or CDD64829.1

47. phosphate transport in/out via three Na+ symporter, EC 2.A.58.-.-
   Phosphate [extracellular space] + 3 Na+ [extracellular space] ⇌ Phosphate [cytosol] + 3 Na+ [cytosol]
   Genes: CDD65031.1

48. Dipeptide transport via ABC system (gly-pro-L), EC 3.A.1.5.-
   gly-pro-L [extracellular space] + H2O [cytosol] + ATP [cytosol] → ADP [cytosol] + Phosphate [cytosol] + H+ [cytosol] + gly-pro-L [cytosol]
   Genes: CDD63351.1 or CDD64829.1

49. Gly-Leu ABC transporters, EC 3.A.1.5.-
   Gly-Leu [extracellular space] + H2O [cytosol] + ATP [cytosol] → ADP [cytosol] + Phosphate [cytosol] + H+ [cytosol] + Gly-Leu [cytosol]
   Genes: CDD63351.1 or CDD64829.1

50. Biotin ABC transporter
   BIOT [extracellular space] + H2O [cytosol] + ATP [cytosol] → ADP [cytosol] + Phosphate [cytosol] + H+ [cytosol] + BIOT [cytosol]
   Genes: CDD65190.1

51. potassium transport out via proton antiport, EC 2.A.37.-.-
   H+ [extracellular space] + K+ [cytosol] ⇌ H+ [cytosol] + K+ [extracellular space]
   Genes: CDD62894.1

52. Dipeptide transport via ABC system (gly-glu)
   gly-glu-L [extracellular space] + H2O [cytosol] + ATP [cytosol] → ADP [cytosol] + Phosphate [cytosol] + H+ [cytosol] + gly-glu-L [cytosol]
   Genes: CDD63351.1 or CDD64829.1

53. oligopeptide-transporting ATPase, EC 3.6.3.23, 3.A.1.5.-
   Ala-Gln [extracellular space] + H2O [cytosol] + ATP [cytosol] → ADP [cytosol] + Phosphate [cytosol] + H+ [cytosol] + Ala-Gln [cytosol]
   Genes: CDD63351.1 or CDD64829.1

54. Uracil permease, EC 2.A.40.-.-
   Uracil [extracellular space] + H+ [extracellular space] ⇌ H+ [cytosol] + Uracil [cytosol]
   Genes: CDD65472.1

55. Dipeptide transport via ABC system (met-ala), EC 3.A.1.5.-
   met-L-ala-L [extracellular space] + H2O [cytosol] + ATP [cytosol] → ADP [cytosol] + Phosphate [cytosol] + H+ [cytosol] + met-L-ala-L [cytosol]
   Genes: CDD63351.1 or CDD64829.1

56. Dipeptide transport via ABC system (gly-asn), EC 3.A.1.5.-
   gly-asn-L [extracellular space] + H2O [cytosol] + ATP [cytosol] → gly-asn-L [cytosol] + ADP [cytosol] + Phosphate [cytosol] + H+ [cytosol]
   Genes: CDD63351.1 or CDD64829.1

57. oligopeptide-transporting ATPase, EC 3.6.3.23, 3.A.1.5.-
   Ala-His [extracellular space] + H2O [cytosol] + ATP [cytosol] → ADP [cytosol] + Phosphate [cytosol] + H+ [cytosol] + Ala-His [cytosol]
   Genes: CDD63351.1 or CDD64829.1

58. Chloride/proton antiport
   2 Cl- [extracellular space] + H+ [cytosol] ⇌ 2 Cl- [cytosol] + H+ [extracellular space]
   Genes: CDD64699.1

59. H2Ot5
   H2O [cytosol] → H2O [extracellular space]

60. Mg2+-importing ATPase, EC 3.6.3.2, 7.2.2.m
   Mg [extracellular space] + H2O [cytosol] + ATP [cytosol] → Mg [cytosol] + ADP [cytosol] + Phosphate [cytosol] + H+ [cytosol]

61. ATP phosphohydrolase (ferric-ion-transporting), EC 3.6.3.30, 7.2.2.e
   fe3 [extracellular space] + H2O [cytosol] + ATP [cytosol] → fe3 [cytosol] + ADP [cytosol] + Phosphate [cytosol] + H+ [cytosol]

62. O2 transport via diffusion
   O2 [extracellular space] ⇌ O2 [cytosol]

63. CO2 transporter via diffusion
   CO2 [extracellular space] ⇌ CO2 [cytosol]

64. ADNt2r
   H+ [extracellular space] + Adenosine [extracellular space] → H+ [cytosol] + Adenosine [cytosol]

65. CoA transporter
   CoA [extracellular space] → CoA [cytosol]

66. calcium transport in/out via proton antiporter, EC 2.A.19.-.-
   Ca2+ [extracellular space] + H+ [cytosol] → Ca2+ [cytosol] + H+ [extracellular space]

67. Transport of 7,8-diaminononanoate, extracellular
   7-8-Diaminononanoate [cytosol] + H+ [cytosol] → H+ [extracellular space] + 7-8-Diaminononanoate [extracellular space]

68. Heme transport via ABC system
   H2O [cytosol] + ATP [cytosol] + Heme [extracellular space] → ADP [cytosol] + Phosphate [cytosol] + Heme [cytosol] + H+ [cytosol]

69. Thiamine transporter
   H+ [extracellular space] + Thiamin [extracellular space] → H+ [cytosol] + Thiamin [cytosol]

70. L-lysine transport in via proton symport (periplasm)
   L-Lysine [extracellular space] + H+ [extracellular space] → L-Lysine [cytosol] + H+ [cytosol]

71. manganese transport in via proton symport, EC 2.A.55.-.-
   Mn2+ [extracellular space] + H+ [extracellular space] → Mn2+ [cytosol] + H+ [cytosol]

72. cobalt (Co+2) transport via diffusion (extracellular to periplasm)
   Co2+ [extracellular space] → Co2+ [cytosol]

73. Transport of 8-amino-7-oxononanoate, extracellular
   H+ [extracellular space] + 8-Amino-7-oxononanoate [extracellular space] → H+ [cytosol] + 8-Amino-7-oxononanoate [cytosol]

74. folate transport via proton simport
   H+ [extracellular space] + Folate [extracellular space] → H+ [cytosol] + Folate [cytosol]

75. 1,2 diacylglycerol transport via flipping (periplasm to cytoplasm, n-C18:0)
   1,2-Diacyl-sn-glycerol dioctadecanoyl [extracellular space] → 1,2-Diacyl-sn-glycerol dioctadecanoyl [cytosol]

76. Reduced glutathione via ABC system (periplasm), EC 7.4.2.i
   H2O [cytosol] + ATP [cytosol] + GSH [extracellular space] → ADP [cytosol] + Phosphate [cytosol] + GSH [cytosol] + H+ [cytosol]

77. magnesium (Mg+2) transport in/out via proton antiport (periplasm)
   2 H+ [cytosol] + Mg [extracellular space] → 2 H+ [extracellular space] + Mg [cytosol]

78. TRANS-RXNBWI-115525
   H+ [cytosol] + fe3 [extracellular space] → H+ [extracellular space] + fe3 [cytosol]

79. Copper transport via ABC system
   Cu2+ [extracellular space] + H2O [cytosol] + ATP [cytosol] → Cu2+ [cytosol] + ADP [cytosol] + Phosphate [cytosol] + H+ [cytosol]
   Genes: CDD64995.1 or CDD65474.1 or CDD63714.1

80. Copper-transporting ATPase, EC 3.6.3.-, 3.6.3.4, 3.A.3.-.-
   H2O [cytosol] + ATP [cytosol] + Cu2+ [cytosol] → ADP [cytosol] + Phosphate [cytosol] + Cu2+ [extracellular space] + H+ [cytosol]
   Genes: CDD64995.1 or CDD65474.1 or CDD63714.1

81. cytochrome-aa oxidase (2 protons translocated)
   cytochrome-aa-red [cytosol] + 0.5 O2 [cytosol] + 4 H+ [cytosol] → cytochrome-aa-ox [cytosol] + H2O [cytosol] + 2 H+ [extracellular space]

82. cytochrome-aa reductase (menaquinol: 2 protons)
   Menaquinol 8 [cytosol] + cytochrome-aa-ox [cytosol] → 2 H+ [extracellular space] + Menaquinone 8 [cytosol] + cytochrome-aa-red [cytosol]

Genes: CDD64995.1, CDD65474.1, CDD63714.1, CDD63351.1, CDD64829.1, CDD64727.1, CDD63824.1, CDD64720.1, CDD63465.1, CDD65337.1, CDD65333.1, CDD65053.1, CDD65055.1, CDD65056.1, CDD65051.1, CDD62889.1, CDD64193.1, CDD64662.1, CDD63120.1, CDD63123.1, CDD63121.1, CDD63122.1, CDD65296.1, CDD64867.1, CDD64898.1, CDD65490.1, CDD65301.1, CDD64200.1, CDD64841.1, CDD64840.1, CDD64899.1, CDD64769.1, CDD65031.1, CDD65190.1, CDD62894.1, CDD65472.1, CDD64699.1